filtered-Reactions.tbl (DriesClose/Validation-PaRMMoSaHN): mitochondrial NADPH production (yeast)
Organism: an organism or community that the file does not name
31 reactions and 11 genes.

reaction | equation | compartment | EC | gene rule | PMID
rxn00077_c0: ATP:NAD+ 2'-phosphotransferase | ATP + NAD => H+ + ADP + NADP | cytosol | 2.7.1.23 | EGBHEG_22080 | -
rxn00196_c0: 2,5-dioxopentanoate:NADP+ 5-oxidoreductase | H2O + NADP + 2,5-Dioxopentanoate <=> 2 H+ + 2-Oxoglutarate + NADPH | cytosol | 1.2.1.26 | EGBHEG_04120 or EGBHEG_26430 or EGBHEG_26450 | -
rxn00506_c0: Acetaldehyde:NAD+ oxidoreductase | H2O + NAD + Acetaldehyde => 2 H+ + NADH + Acetate | cytosol | 1.2.1.5 | EGBHEG_04120 or EGBHEG_26430 or EGBHEG_26450 | -
rxn00507_c0: Acetaldehyde:NADP+ oxidoreductase | H2O + NADP + Acetaldehyde => 2 H+ + NADPH + Acetate | cytosol | 1.2.1.4 | EGBHEG_04120 or EGBHEG_26430 or EGBHEG_26450 | -
rxn00653_c0: 3-aminopropanal:NAD+ oxidoreductase | 2 H+ + NADH + beta-Alanine <=> H2O + NAD + 3-Aminopropanal | cytosol | 1.2.1.19, 1.5.1.35 | EGBHEG_04120 or EGBHEG_26430 or EGBHEG_26450 | -
rxn01286_c0: D-Glyceraldehyde:NAD+ oxidoreductase | H2O + NAD + D-Glyceraldehyde => 2 H+ + NADH + Glycerate | cytosol | 1.2.1.3, 1.1.1.70 | EGBHEG_04120 or EGBHEG_26430 or EGBHEG_26450 | -
rxn01459_c0: 4-Aminobutyraldehyde:NAD+ oxidoreductase | H2O + NADP + 4-Aminobutanal => 2 H+ + NADPH + GABA | cytosol | 1.2.1.3, 1.1.1.70 | EGBHEG_04120 or EGBHEG_26430 or EGBHEG_26450 | -
rxn01851_c0: 4-aminobutanal:NAD+ 1-oxidoreductase | H2O + NAD + 4-Aminobutanal => 2 H+ + NADH + GABA | cytosol | 1.2.1.19, 1.5.1.35 | EGBHEG_04120 or EGBHEG_26430 or EGBHEG_26450 | -
rxn01937_c0: Indole-3-acetaldehyde:NAD+ oxidoreductase | H2O + NAD + Indoleacetaldehyde <=> 2 H+ + NADH + Indoleacetate | cytosol | 1.2.1.3, 1.1.1.70 | EGBHEG_04120 or EGBHEG_26430 or EGBHEG_26450 | -
rxn02106_c0: 2-Propyn-1-al:NAD+ oxidoreductase | H2O + NAD + 2-Propyn-1-al <=> 2 H+ + NADH + Propynoate | cytosol | 1.2.1.3, 1.1.1.70 | EGBHEG_04120 or EGBHEG_26430 or EGBHEG_26450 | -
rxn02122_c0: D-Glucuronolactone:NAD+ oxidoreductase | 2 H2O + NAD + Glucurone => 3 H+ + NADH + D-Glucarate | cytosol | 1.2.1.3, 1.1.1.70 | EGBHEG_04120 or EGBHEG_26430 or EGBHEG_26450 | -
rxn02350_c0: 4-Trimethylammoniobutanal:NAD+ 1-oxidoreductase | H2O + NAD + 4-Trimethylammoniobutanal <=> 2 H+ + NADH + gamma-butyrobetaine | cytosol | 1.2.1.47 | EGBHEG_04120 or EGBHEG_26430 or EGBHEG_26450 | -
rxn02364_c0: 3,4-Dihydroxyphenylacetaldehyde:NAD+ oxidoreductase | H2O + NAD + Protocatechuatealdehyde <=> 2 H+ + NADH + Homoprotocatechuate | cytosol | 1.2.1.29 | EGBHEG_04120 or EGBHEG_26430 or EGBHEG_26450 | -
rxn02729_c0: (S)-Methylmalonate semialdehyde:NAD+ oxidoreductase | H2O + NAD + 3-Oxo-2-methylpropanoate <=> 2 H+ + NADH + Methylmalonate | cytosol | 1.2.1.3, 1.1.1.70 | EGBHEG_04120 or EGBHEG_26430 or EGBHEG_26450 | -
rxn02853_c0: Imidazole acetaldehyde:NAD+ oxidoreductase | H2O + NAD + Imidazole acetaldehyde <=> 2 H+ + NADH + 4-Imidazoleacetate | cytosol | 1.2.1.3, 1.1.1.70 | EGBHEG_04120 or EGBHEG_26430 or EGBHEG_26450 | -
rxn03106_c0: 3alpha,7alpha-Dihydroxy-5beta-cholestan-26-al:NAD+ oxidoreductase | H2O + NAD + 3alpha,7alpha-Dihydroxy-5beta-cholestan-26-al <=> 2 H+ + NADH + 3alpha,7alpha-Dihydroxy-5beta-cholestanate | cytosol | 1.2.1.3, 1.1.1.70 | EGBHEG_04120 or EGBHEG_26430 or EGBHEG_26450 | -
rxn03335_c0: 3,4-Dihydroxymandelaldehyde:NAD+ oxidoreductase | H2O + NAD + 3,4-Dihydroxymandelaldehyde <=> 2 H+ + NADH + Dihydroxymandelic acid | cytosol | 1.2.1.5 | EGBHEG_04120 or EGBHEG_26430 or EGBHEG_26450 | -
rxn03343_c0: 3-Methoxy-4-hydroxyphenylglycolaldehyde:NAD+ oxidoreductase | H2O + NAD + 3-Methoxy-4-hydroxyphenylglycolaldehyde <=> 2 H+ + NADH + Vanillylmandelic acid | cytosol | 1.2.1.5 | EGBHEG_04120 or EGBHEG_26430 or EGBHEG_26450 | -
rxn03354_c0: 5-Hydroxyindoleacetaldehyde:NAD+ oxidoreductase | H2O + NAD + 5-Hydroxyindoleacetaldehyde <=> 2 H+ + NADH + 5-Hydroxyindoleacetate | cytosol | 1.2.1.3, 1.1.1.70 | EGBHEG_04120 or EGBHEG_26430 or EGBHEG_26450 | -
rxn03423_c0: N4-Acetylaminobutanal:NAD+ oxidoreductase | H2O + NAD + N4-Acetylaminobutanal <=> 2 H+ + NADH + 4-Acetamidobutanoate | cytosol | 1.2.1.3, 1.1.1.70 | EGBHEG_04120 or EGBHEG_26430 or EGBHEG_26450 | -
rxn03455_c0: 6-Oxohexanoate:NADP oxidoreductase | H2O + NADP + 6-Oxohexanoate <=> 2 H+ + NADPH + Adipate | cytosol | 1.2.1.4 | EGBHEG_04120 or EGBHEG_26430 or EGBHEG_26450 | -
rxn03598_c0: Chloroacetaldehyde:NAD+ oxidoreductase | H2O + NAD + 2-Chloroethanal <=> 2 H+ + NADH + Chloroacetic acid | cytosol | 1.2.1.3, 1.1.1.70 | EGBHEG_04120 or EGBHEG_26430 or EGBHEG_26450 | -
rxn04234_c0: Aldehyde:NAD+ oxidoreductase | H2O + NAD + Perillaldehyde <=> 2 H+ + NADH + Perillic acid | cytosol | 1.2.1.3, 1.1.1.70 | EGBHEG_04120 or EGBHEG_26430 or EGBHEG_26450 | -
rxn06108_c0: NADH:ubiquinone oxidoreductase | H+ + NADH + Q => NAD + QH2 | cytosol | 7.1.1.2, 1.6.5.3 | (EGBHEG_02490 and EGBHEG_02510 and EGBHEG_02515 and EGBHEG_02520 and (EGBHEG_06455 or EGBHEG_10855)) or EGBHEG_01910 | -
rxn09975_c0: 1-octanal dehydrogenase (NAD+) | H2O + NAD + octanal <=> 2 H+ + NADH + octanoate | cytosol | 1.2.1.3, 1.1.1.70 | EGBHEG_04120 or EGBHEG_26430 or EGBHEG_26450 | -
rxn10056_c0: NAD kinase (GTP) | NAD + GTP => H+ + NADP + GDP | cytosol | 2.7.1.23 | EGBHEG_22080 | -
rxn10057_c0: NAD kinase (dATP) | NAD + dATP => H+ + NADP + dADP | cytosol | 2.7.1.23 | EGBHEG_22080 | -
rxn10058_c0: NAD kinase (dGTP) | NAD + dGTP => H+ + NADP + dGDP | cytosol | 2.7.1.23 | EGBHEG_22080 | -
rxn10059_c0: NAD kinase (dCTP) | NAD + dCTP => H+ + NADP + dCDP | cytosol | 2.7.1.23 | EGBHEG_22080 | -
rxn10060_c0: NAD kinase (dTTP) | NAD + TTP => H+ + NADP + dTDP | cytosol | 2.7.1.23 | EGBHEG_22080 | -
rxn33160_c0: 3-Butyn-1-al:NAD+ oxidoreductase | H2O + NAD + 3-Butyn-1-al <=> 2 H+ + NADH + 3-Butynoate | cytosol | 1.2.1.3, 1.1.1.70 | EGBHEG_04120 or EGBHEG_26430 or EGBHEG_26450 | -

Genes: EGBHEG_22080, EGBHEG_04120, EGBHEG_26430, EGBHEG_26450, EGBHEG_02490, EGBHEG_02510, EGBHEG_02515, EGBHEG_02520, EGBHEG_06455, EGBHEG_10855, EGBHEG_01910